One subsystem of Path2Models BMID000000141365, a genome-scale metabolic model of Marinomonas posidonica (strain CECT 7376 / NCIMB 14433 / IVIA-Po-181): 4 reactions and 3 genes.
The model assigns no subsystems; reactions are grouped by the KEGG pathway of their KEGG reaction, so a group may be only a fragment of its pathway. Arrows are two-way because the pipeline did not curate directions.

1. 3-hydroxy-5-methylhex-4-enoyl-CoA:NAD+ oxidoreductase, EC 1.1.1.35
   H(+) + NADH(2-) + 5-methyl-3-oxo-4-hexenoyl-CoA <-> 3-hydroxy-5-methylhex-4-enoyl-CoA + NAD(+)  (intracellular)
   Genes: Mar181_2192

2. 3-hydroxy-5-methylhex-4-enoyl-CoA hydro-lyase, EC 4.2.1.-, 4.2.1.17
   H2O + (2E)-5-methylhexa-2,4-dienoyl-CoA <-> 3-hydroxy-5-methylhex-4-enoyl-CoA  (intracellular)
   Genes: Mar181_0638 or Mar181_2192

3. 3-hydroxy-3-(4-methylpent-3-en-1-yl)glutaryl-CoA acetate-lyase (7-methyl-3-oxooct-6-enoyl-CoA-forming), EC 4.1.3.26, 4.1.3.4
   4 H(+) + acetate + 7-methyl-3-oxooct-6-enoyl-CoA OK <-> 4 H(+) + 3-hydroxy-3-(4-methylpent-3-en-1-yl)glutaryl-CoA(5-)  (intracellular)
   Genes: Mar181_2382

4. R08099
   geranial <-> neral  (intracellular)

Subsystem: Geraniol degradation